shikimate degradation I in Oribacterium sp. P6A1
Subsystem of Oribacterium_sp._P6A1_[OrispP6A1_FD]-draft (thh32/MiMiC2), a genome-scale metabolic model of Oribacterium sp. P6A1. It holds 3 reactions and 1 gene.

1. Quinate:pyrroloquinoline-quinone 3-oxidoreductase (rxn01364_c0), EC 1.1.5.8
   Quinate + Pyrroloquinoline-quinone → 5-Dehydroquinate + PQQH2  (cytosol)
   Genes: scaffold00011_35088_34213

2. Shikimate:pyrroloquinoline-quinone 3-oxidoreductase (rxn01742_c0), EC 1.1.5.8
   Pyrroloquinoline-quinone + Shikimate → PQQH2 + 3-Dehydroshikimate  (cytosol)
   Genes: scaffold00011_35088_34213

3. quinate:quinone 3-oxidoreductase (rxn16165_c0), EC 1.1.5.8
   Quinate + C15602 → 5-Dehydroquinate + Reduced quinone  (cytosol)
   Genes: scaffold00011_35088_34213